Pathway: 2-Oxocarboxylic acid metabolism - Spiroplasma diminutum
KEGG pathway sdi01210
Organism: Spiroplasma diminutum (Prokaryotes > Bacteria > Mycoplasmatota > Spiroplasma)
The steps and any description are KEGG's general ones. This genome's genes are matched to them by orthology.
Class: Pathway map

Reactions
- 2-Oxoglutarate => Succinyl-CoA. 2-Oxoglutarate + CoA + NAD+ <=> Succinyl-CoA + CO2 + NADH + H+ (R08549, EC 1.2.1.105). Catalysed by dihydrolipoyl dehydrogenase: pdhD (SDIMI_v3c07890).
- 2-Oxoadipate => Glutaryl-CoA. 2-Oxoadipate + CoA + NAD+ <=> Glutaryl-CoA + CO2 + NADH + H+ (R01933, EC 1.2.1.-). Catalysed by dihydrolipoyl dehydrogenase: pdhD.
- Pyruvate => Acetyl-CoA. Pyruvate + CoA + NAD+ <=> Acetyl-CoA + CO2 + NADH + H+ (R00209, EC 1.2.1.104). Catalysed by pyruvate dehydrogenase E1 component subunit alpha: pdhA (SDIMI_v3c07920); pyruvate dehydrogenase E1 component subunit beta: pdhB (SDIMI_v3c07910); dihydrolipoyl dehydrogenase: pdhD; pyruvate dehydrogenase E2 component (dihydrolipoyllysine-residue acetyltransferase): pdhC (SDIMI_v3c07900).
- 3-Methyl-2-oxobutanoic acid => 2-Methylpropanoyl-CoA. 3-Methyl-2-oxobutanoic acid + CoA + NAD+ <=> 2-Methylpropanoyl-CoA + CO2 + NADH + H+ (R01210, EC 1.2.1.25). Catalysed by dihydrolipoyl dehydrogenase: pdhD.
- (S)-3-Methyl-2-oxopentanoic acid => (S)-2-Methylbutanoyl-CoA. (S)-3-Methyl-2-oxopentanoic acid + CoA + NAD+ <=> (S)-2-Methylbutanoyl-CoA + CO2 + NADH + H+ (R03171, EC 1.2.1.25). Catalysed by dihydrolipoyl dehydrogenase: pdhD.
- 4-Methyl-2-oxopentanoate => 3-Methylbutanoyl-CoA. 4-Methyl-2-oxopentanoate + CoA + NAD+ <=> 3-Methylbutanoyl-CoA + CO2 + NADH + H+ (R01651, EC 1.2.1.25). Catalysed by dihydrolipoyl dehydrogenase: pdhD.

Modules complete in this genome
- Pyruvate oxidation, pyruvate => acetyl-CoA (M00307)
